Biosynthesis of nucleotide sugars - Flavobacterium psychrophilum CSF259-93
KEGG pathway fpc01250
Organism: Flavobacterium psychrophilum CSF259-93 (Prokaryotes > Bacteria > Bacteroidota > Flavobacterium)
The steps and any description are KEGG's general ones. This genome's genes are matched to them by orthology.
Class: Pathway map

[CMP-KDO biosynthesis, ribulose-5P => CMP-KDO (module M00063, complete in this genome)]
Step 1: D-Ribulose 5-phosphate => D-Arabinose 5-phosphate. D-Arabinose 5-phosphate <=> D-Ribulose 5-phosphate (R01530, EC 5.3.1.13). Catalysed by arabinose-5-phosphate isomerase: FPSM_02145.
Step 2: D-Arabinose 5-phosphate => 3-Deoxy-D-manno-octulosonate 8-phosphate. 3-Deoxy-D-manno-octulosonate 8-phosphate + Orthophosphate <=> Phosphoenolpyruvate + D-Arabinose 5-phosphate + H2O (R03254, EC 2.5.1.55). Catalysed by 2-dehydro-3-deoxyphosphooctonate aldolase (KDO 8-P synthase): FPSM_01838.
Step 3: 3-Deoxy-D-manno-octulosonate 8-phosphate => 3-Deoxy-D-manno-octulosonate. 3-Deoxy-D-manno-octulosonate 8-phosphate + H2O <=> 3-Deoxy-D-manno-octulosonate + Orthophosphate (R03350, EC 3.1.3.45). Catalysed by 3-deoxy-D-manno-octulosonate 8-phosphate phosphatase (KDO 8-P phosphatase): FPSM_01891.
Step 4: 3-Deoxy-D-manno-octulosonate => CMP-3-deoxy-D-manno-octulosonate. CTP + 3-Deoxy-D-manno-octulosonate <=> Diphosphate + CMP-3-deoxy-D-manno-octulosonate (R03351, EC 2.7.7.38). Catalysed by 3-deoxy-manno-octulosonate cytidylyltransferase (CMP-KDO synthetase): FPSM_01381.

[dTDP-L-Rha biosynthesis, Glc-1P => dTDP-L-Rha (module M00793, complete in this genome)]
Step 1: D-Glucose 1-phosphate => dTDP-glucose. dTTP + D-Glucose 1-phosphate <=> Diphosphate + dTDP-glucose (R02328, EC 2.7.7.24). Catalysed by glucose-1-phosphate thymidylyltransferase: FPSM_02205, FPSM_02583.
Step 2: dTDP-glucose => dTDP-4-oxo-6-deoxy-D-glucose. dTDP-glucose <=> dTDP-4-oxo-6-deoxy-D-glucose + H2O (R06513, EC 4.2.1.46). Catalysed by dTDP-glucose 4,6-dehydratase: FPSM_02206, FPSM_02613.
Step 3: dTDP-4-oxo-6-deoxy-D-glucose <=> dTDP-4-dehydro-beta-L-rhamnose (R06514, EC 5.1.3.13). Catalysed by dTDP-4-dehydrorhamnose 3,5-epimerase: FPSM_02615.
Step 4: dTDP-4-dehydro-beta-L-rhamnose => dTDP-L-rhamnose. dTDP-L-rhamnose + NADP+ <=> dTDP-4-dehydro-beta-L-rhamnose + NADPH + H+ (R02777, EC 1.1.1.133). Catalysed by dTDP-4-dehydrorhamnose reductase: FPSM_02614.

[UDP-L-FucNAc biosynthesis, UDP-GlcNAc => UDP-L-FucNAc (module M00923, complete in this genome)]
Step 1: UDP-N-acetyl-alpha-D-glucosamine => UDP-2-acetamido-2,6-dideoxy-beta-L-arabino-hexos-4-ulose. UDP-N-acetyl-alpha-D-glucosamine <=> UDP-2-acetamido-2,6-dideoxy-beta-L-arabino-hexos-4-ulose + H2O (R09697, EC 4.2.1.115). Catalysed by UDP-N-acetylglucosamine 4,6-dehydratase: FPSM_02200.
Step 2: UDP-2-acetamido-2,6-dideoxy-beta-L-arabino-hexos-4-ulose <=> UDP-2-acetamido-2,6-dideoxy-beta-L-lyxo-4-hexulose (R12553, EC 1.1.1.367). Catalysed by UDP-2-acetamido-2,6-beta-L-arabino-hexul-4-ose reductase: FPSM_02198.
Step 3: UDP-2-acetamido-2,6-dideoxy-beta-L-lyxo-4-hexulose => UDP-2-acetamido-2,6-dideoxy-beta-L-talose. UDP-2-acetamido-2,6-dideoxy-beta-L-lyxo-4-hexulose + NADPH + H+ <=> UDP-2-acetamido-2,6-dideoxy-beta-L-talose + NADP+ (R12552, EC 1.1.1.367). Catalysed by UDP-2-acetamido-2,6-beta-L-arabino-hexul-4-ose reductase: FPSM_02198.
Step 4: UDP-2-acetamido-2,6-dideoxy-beta-L-talose <=> UDP-N-acetyl-beta-L-fucosamine (R10676, EC 5.1.3.28). Catalysed by UDP-N-acetyl-L-fucosamine synthase: FPSM_02197.

[UDP-GalNAcA biosynthesis, UDP-GlcNAc => UDP-GalNAcA (module M01036, complete in this genome)]
Step 1: UDP-N-acetyl-alpha-D-glucosamine => UDP-N-acetyl-2-amino-2-deoxy-D-glucuronate. UDP-N-acetyl-alpha-D-glucosamine + 2 NAD+ + H2O <=> UDP-N-acetyl-2-amino-2-deoxy-D-glucuronate + 2 NADH + 2 H+ (R00421, EC 1.1.1.136). Catalysed by UDP-N-acetyl-D-glucosamine/UDP-N-acetyl-D-galactosamine dehydrogenase: FPSM_02208.
Step 2: UDP-N-acetyl-2-amino-2-deoxy-D-glucuronate <=> UDP-N-acetyl-D-galactosaminuronic acid (R08706, EC 5.1.3.45). Catalysed by UDP-N-acetylglucosamine/UDP-N-acetyl-alpha-D-glucosaminouronate 4-epimerase: FPSM_02209.
Step 3: From the substrate of step 1: UDP-N-acetyl-alpha-D-glucosamine <=> UDP-N-acetyl-D-galactosamine (R00418, EC 5.1.3.7). Catalysed by UDP-N-acetylglucosamine/UDP-N-acetyl-alpha-D-glucosaminouronate 4-epimerase: FPSM_02209.
Step 4: UDP-N-acetyl-D-galactosamine => UDP-N-acetyl-D-galactosaminuronic acid. UDP-N-acetyl-D-galactosamine + 2 NAD+ + H2O <=> UDP-N-acetyl-D-galactosaminuronic acid + 2 NADH + 2 H+ (R06894, EC 1.1.1.-). Catalysed by UDP-N-acetyl-D-glucosamine/UDP-N-acetyl-D-galactosamine dehydrogenase: FPSM_02208.

[GDP-Man biosynthesis, Fru-6P => GDP-Man (module M01000, complete in this genome)]
Step 1: D-Fructose 6-phosphate <=> D-Mannose 6-phosphate. D-Mannose 6-phosphate <=> D-Fructose 6-phosphate (R00772, EC 5.3.1.8). Catalysed by mannose-6-phosphate isomerase: FPSM_01014.
Step 2: D-Mannose 6-phosphate <=> D-Mannose 1-phosphate (R01818, EC 5.4.2.8). Catalysed by phosphomannomutase: FPSM_01523.
Step 3: D-Mannose 1-phosphate => GDP-mannose. GTP + D-Mannose 1-phosphate <=> Diphosphate + GDP-mannose (R00885, EC 2.7.7.13). Catalysed by mannose-1-phosphate guanylyltransferase: FPSM_02296.

[GDP-6-deoxy-Tal biosynthesis, GDP-Man => GDP-6-deoxy-Tal (module M01019, complete in this genome)]
Step 1: GDP-mannose => GDP-4-dehydro-6-deoxy-D-mannose. GDP-mannose <=> GDP-4-dehydro-6-deoxy-D-mannose + H2O (R00888, EC 4.2.1.47). Catalysed by GDPmannose 4,6-dehydratase: FPSM_01169.
Step 2: GDP-4-dehydro-6-deoxy-D-mannose => GDP-6-deoxy-D-talose. GDP-6-deoxy-D-talose + NAD+ <=> GDP-4-dehydro-6-deoxy-D-mannose + NADH + H+ (R03396, EC 1.1.1.135). Catalysed by GDP-6-deoxy-D-talose 4-dehydrogenase: FPSM_01168. Alternatively: GDP-6-deoxy-D-talose + NADP+ <=> GDP-4-dehydro-6-deoxy-D-mannose + NADPH + H+ (R03398, EC 1.1.1.135). Catalysed by GDP-6-deoxy-D-talose 4-dehydrogenase: FPSM_01168.

[UDP-MurNAc biosynthesis, Fru-6P => UDP-MurNAc (module M00995, partly present)]
Step 1: D-Fructose 6-phosphate => D-Glucosamine 6-phosphate. L-Glutamine + D-Fructose 6-phosphate <=> L-Glutamate + D-Glucosamine 6-phosphate (R00768, EC 2.6.1.16). Catalysed by glutamine---fructose-6-phosphate transaminase (isomerizing): FPSM_00120.
Step 2: D-Glucosamine 6-phosphate => alpha-D-Glucosamine 1-phosphate. Reaction R02060. No gene is listed for this step.
Step 3: alpha-D-Glucosamine 1-phosphate => N-Acetyl-alpha-D-glucosamine 1-phosphate. Reaction R05332. No gene is listed for this step.
Step 4: N-Acetyl-alpha-D-glucosamine 1-phosphate => UDP-N-acetyl-alpha-D-glucosamine. Reaction R00416. No gene is listed for this step.
Step 5: UDP-N-acetyl-alpha-D-glucosamine => UDP-N-acetyl-3-(1-carboxyvinyl)-D-glucosamine. Phosphoenolpyruvate + UDP-N-acetyl-alpha-D-glucosamine <=> UDP-N-acetyl-3-(1-carboxyvinyl)-D-glucosamine + Orthophosphate (R00660, EC 2.5.1.7). Catalysed by UDP-N-acetylglucosamine 1-carboxyvinyltransferase: FPSM_00779.
Step 6: UDP-N-acetyl-3-(1-carboxyvinyl)-D-glucosamine => UDP-N-acetylmuramate. UDP-N-acetylmuramate + NAD+ <=> UDP-N-acetyl-3-(1-carboxyvinyl)-D-glucosamine + NADH + H+ (R03191, EC 1.3.1.98). Catalysed by UDP-N-acetylmuramate dehydrogenase: FPSM_00796. Alternatively: UDP-N-acetylmuramate + NADP+ <=> UDP-N-acetyl-3-(1-carboxyvinyl)-D-glucosamine + NADPH + H+ (R03192, EC 1.3.1.98). Catalysed by UDP-N-acetylmuramate dehydrogenase: FPSM_00796.

[CMP-Neu5Ac biosynthesis, bacteria, UDP-GlcNAc => CMP-Neu5Ac (module M00922, partly present)]
Step 1: UDP-N-acetyl-alpha-D-glucosamine => N-Acetyl-D-mannosamine. UDP-N-acetyl-alpha-D-glucosamine + H2O <=> N-Acetyl-D-mannosamine + UDP (R00414, EC 3.2.1.183). Catalysed by UDP-N-acetylglucosamine 2-epimerase (hydrolysing): FPSM_02166.
Step 2: N-Acetyl-D-mannosamine => N-Acetylneuraminate. N-Acetylneuraminate + Orthophosphate <=> N-Acetyl-D-mannosamine + Phosphoenolpyruvate + H2O (R01804, EC 2.5.1.56). Catalysed by N-acetylneuraminate synthase: FPSM_02167.
Step 3: N-Acetylneuraminate <=> CMP-N-acetylneuraminate. Reaction R01117. No gene is listed for this step.

[Further reactions]
- N-Acetyl-D-mannosamine 6-phosphate => N-Acetylneuraminate 9-phosphate. N-Acetylneuraminate 9-phosphate + Orthophosphate <=> N-Acetyl-D-mannosamine 6-phosphate + Phosphoenolpyruvate + H2O (R04435, EC 2.5.1.56). Catalysed by N-acetylneuraminate synthase: FPSM_02167.
- UDP-2-acetamido-2-deoxy-alpha-D-ribo-hex-3-uluronate => UDP-2-acetamido-3-amino-2,3-dideoxy-alpha-D-glucuronate. UDP-2-acetamido-2-deoxy-alpha-D-ribo-hex-3-uluronate + L-Glutamate <=> UDP-2-acetamido-3-amino-2,3-dideoxy-alpha-D-glucuronate + 2-Oxoglutarate (R10141, EC 2.6.1.98). Catalysed by UDP-2-acetamido-2-deoxy-ribo-hexuluronate aminotransferase: FPSM_00441.
- 1,6-Anhydro-N-acetyl-beta-muramate => N-Acetylmuramic acid 6-phosphate. ATP + 1,6-Anhydro-N-acetyl-beta-muramate + H2O <=> ADP + N-Acetylmuramic acid 6-phosphate (R12755, EC 2.7.1.170). Catalysed by anhydro-N-acetylmuramic acid kinase: FPSM_00872.
- dTDP-4-oxo-6-deoxy-D-glucose => dTDP-4-amino-4,6-dideoxy-D-galactose. dTDP-4-amino-4,6-dideoxy-D-galactose + 2-Oxoglutarate <=> dTDP-4-oxo-6-deoxy-D-glucose + L-Glutamate (R04438, EC 2.6.1.59). Catalysed by dTDP-4-amino-4,6-dideoxygalactose transaminase: FPSM_02177.
- alpha-D-Glucose 6-phosphate => D-Glucose 1-phosphate. D-Glucose 1-phosphate <=> alpha-D-Glucose 6-phosphate (R00959, EC 5.4.2.2). Catalysed by phosphoglucomutase: FPSM_02050.
- UDP-glucose => UDP-glucuronate. UDP-glucose + H2O + 2 NAD+ <=> UDP-glucuronate + 2 NADH + 2 H+ (R00286, EC 1.1.1.22). Catalysed by UDPglucose 6-dehydrogenase: FPSM_02207.
- UDP-glucose <=> UDP-alpha-D-galactose (R00291, EC 5.1.3.2). Catalysed by UDP-glucose 4-epimerase: FPSM_00442.
- alpha-D-Glucose 6-phosphate <=> D-Fructose 6-phosphate (R13199, EC 5.3.1.9). Catalysed by glucose-6-phosphate isomerase: FPSM_00154.

[Modules complete in this genome]
- CMP-KDO biosynthesis, ribulose-5P => CMP-KDO (M00063)
- dTDP-L-Rha biosynthesis, Glc-1P => dTDP-L-Rha (M00793)
- UDP-L-FucNAc biosynthesis, UDP-GlcNAc => UDP-L-FucNAc (M00923)
- UDP-GalNAcA biosynthesis, UDP-GlcNAc => UDP-GalNAcA (M01036)
- GDP-Man biosynthesis, Fru-6P => GDP-Man (M01000)
- GDP-6-deoxy-Tal biosynthesis, GDP-Man => GDP-6-deoxy-Tal (M01019)
